TCA cycle in Delftia acidovorans SPH 1
Subsystem of EMBL GEMs Delftia acidovorans SPH 1, a genome-scale metabolic model of Delftia acidovorans SPH 1. It holds 3 reactions and 3 genes.
The model file names no subsystems; reactions are grouped by the subsystem or pathway that their identifiers have in BiGG, VMH, KEGG or MetaCyc, so a group may be only a fragment of its pathway.

1. Pyruvate carboxylase (PC), EC 6.4.1.1
   ATP + Bicarbonate + Pyruvate -> ADP + H+ + Oxaloacetate + Phosphate  (cytosol)
   Genes: WP_012203004.1

2. Pyruvate dehydrogenase (dihydrolipoamide dehydrogenase) reversible (PDHcr), EC 1.8.1.4
   NAD+ + Dihydrolipoamide -> H+ + NADH + Lipoamide  (cytosol)
   Genes: WP_043781860.1

3. Oxoglutarate dehydrogenase (lipoamide) (AKGDa), EC 1.2.4.2
   2-Oxoglutarate + H+ + Lipoamide <-> CO2 + S Succinyldihydrolipoamide  (cytosol)
   Genes: WP_012205329.1

Genes: WP_012205329.1, WP_012203004.1, WP_043781860.1